One subsystem of Integrated_model_2008_MOPS_acetate_lb1000_GPR_C0605_bio080 (medeirosfilho1/Integration-paeruginosa), a genome-scale metabolic model of Pseudomonas aeruginosa PAO1: 43 reactions.
The model file names no subsystems; reactions are grouped by the subsystem or pathway that their identifiers have in BiGG, VMH, KEGG or MetaCyc, so a group may be only a fragment of its pathway.

1. Aspartate carbamoyltransferase, EC 2.1.3.2
   L-Aspartate + Carbamoyl phosphate => N-Carbamoyl-L-aspartate + H+ + Phosphate  (cytosol)

2. Dihydroorotase, EC 3.5.2.3
   N-Carbamoyl-L-aspartate + H+ => (S)-Dihydroorotate + H2O  (cytosol)

3. Dihydoorotic acid dehydrogenase (quinone8)
   (S)-Dihydroorotate + ubq8 => Orotate C5H3N2O4 + ubq8h2  (cytosol)

4. Orotate phosphoribosyltransferase, EC 2.4.2.10
   Orotate C5H3N2O4 + 5-Phospho-alpha-D-ribose 1-diphosphate => Orotidine 5'-phosphate + Diphosphate  (cytosol)

5. Orotidine-5'-phosphate decarboxylase, EC 4.1.1.23
   H+ + Orotidine 5'-phosphate => CO2 + UMP C9H11N2O9P  (cytosol)

6. Orotate phosphoribosyltransferase, EC 2.4.2.10
   Orotidine 5'-phosphate + Diphosphate => Orotate C5H3N2O4 + 5-Phospho-alpha-D-ribose 1-diphosphate  (cytosol)

7. Glutamine phosphoribosyldiphosphate amidotransferase, EC 2.4.2.14
   L-Glutamine + H2O + 5-Phospho-alpha-D-ribose 1-diphosphate => L-Glutamate + Diphosphate + 5-Phospho-beta-D-ribosylamine  (cytosol)

8. Phosphoribosylglycinamide synthase, EC 6.3.4.13
   ATP C10H12N5O13P3 + Glycine + 5-Phospho-beta-D-ribosylamine => ADP C10H12N5O10P2 + N1-(5-Phospho-D-ribosyl)glycinamide + H+ + Phosphate  (cytosol)

9. GAR transformylase-T, EC 2.1.2, 2.1.2.-
   ATP C10H12N5O13P3 + Formate + N1-(5-Phospho-D-ribosyl)glycinamide => ADP C10H12N5O10P2 + N2-Formyl-N1-(5-phospho-D-ribosyl)glycinamide + H+ + Phosphate  (cytosol)

10. Phosphoribosylformylglycinamidine synthase, EC 6.3.5.3
   ATP C10H12N5O13P3 + N2-Formyl-N1-(5-phospho-D-ribosyl)glycinamide + L-Glutamine + H2O => ADP C10H12N5O10P2 + 2-(Formamido)-N1-(5-phospho-D-ribosyl)acetamidine + L-Glutamate + 2 H+ + Phosphate  (cytosol)

11. Phosphoribosylaminoimidazole synthase, EC 6.3.3.1
   ATP C10H12N5O13P3 + 2-(Formamido)-N1-(5-phospho-D-ribosyl)acetamidine => ADP C10H12N5O10P2 + 5-amino-1-(5-phospho-D-ribosyl)imidazole + H+ + Phosphate  (cytosol)

12. GAR transformylase-T, EC 2.1.2, 2.1.2.-
   ATP C10H12N5O13P3 + Formate + N1-(5-Phospho-D-ribosyl)glycinamide => ADP C10H12N5O10P2 + N2-Formyl-N1-(5-phospho-D-ribosyl)glycinamide + H+ + Phosphate  (cytosol)

13. Phosphoribosylglycinamide synthase, EC 6.3.4.13
   ADP C10H12N5O10P2 + N1-(5-Phospho-D-ribosyl)glycinamide + H+ + Phosphate => ATP C10H12N5O13P3 + Glycine + 5-Phospho-beta-D-ribosylamine  (cytosol)

14. Dihydroorotase, EC 3.5.2.3
   (S)-Dihydroorotate + H2O => N-Carbamoyl-L-aspartate + H+  (cytosol)

15. CTP synthase (glutamine), EC 6.3.4.2
   ATP C10H12N5O13P3 + L-Glutamine + H2O + UTP C9H11N2O15P3 => ADP C10H12N5O10P2 + CTP C9H12N3O14P3 + L-Glutamate + 2 H+ + Phosphate  (cytosol)

16. Adenylsuccinate lyase, EC 4.3.2.2
   N6-(1,2-Dicarboxyethyl)-AMP => AMP C10H12N5O7P + Fumarate  (cytosol)

17. Adenylsuccinate lyase, EC 4.3.2.2
   AMP C10H12N5O7P + Fumarate => N6-(1,2-Dicarboxyethyl)-AMP  (cytosol)

18. Adenylsuccinate lyase, EC 4.3.2.2
   N6-(1,2-Dicarboxyethyl)-AMP => AMP C10H12N5O7P + Fumarate  (cytosol)

19. Adenylsuccinate lyase, EC 4.3.2.2
   AMP C10H12N5O7P + Fumarate => N6-(1,2-Dicarboxyethyl)-AMP  (cytosol)

20. Adenylsuccinate lyase, EC 4.3.2.2
   N6-(1,2-Dicarboxyethyl)-AMP => AMP C10H12N5O7P + Fumarate  (cytosol)

21. Adenylsuccinate lyase, EC 4.3.2.2
   AMP C10H12N5O7P + Fumarate => N6-(1,2-Dicarboxyethyl)-AMP  (cytosol)

22. Adenylosuccinate lyase, EC 4.3.2.2
   5-Amino-1-(5-Phospho-D-ribosyl)imidazole-4-carboxamide + Fumarate => (S)-2-[5-Amino-1-(5-phospho-D-ribosyl)imidazole-4-carboxamido]succinate  (cytosol)

23. Adenylosuccinate lyase, EC 4.3.2.2
   (S)-2-[5-Amino-1-(5-phospho-D-ribosyl)imidazole-4-carboxamido]succinate => 5-Amino-1-(5-Phospho-D-ribosyl)imidazole-4-carboxamide + Fumarate  (cytosol)

24. Phosphoribosylaminoimidazolecarboxamide formyltransferase, EC 2.1.2.3
   10-Formyltetrahydrofolate + 5-Amino-1-(5-Phospho-D-ribosyl)imidazole-4-carboxamide => 5-Formamido-1-(5-phospho-D-ribosyl)imidazole-4-carboxamide + 5,6,7,8-Tetrahydrofolate  (cytosol)

25. Phosphoribosylaminoimidazolecarboxamide formyltransferase, EC 2.1.2.3
   5-Formamido-1-(5-phospho-D-ribosyl)imidazole-4-carboxamide + 5,6,7,8-Tetrahydrofolate => 10-Formyltetrahydrofolate + 5-Amino-1-(5-Phospho-D-ribosyl)imidazole-4-carboxamide  (cytosol)

26. IMP cyclohydrolase, EC 2.1.2.3, 3.5.4.10
   5-Formamido-1-(5-phospho-D-ribosyl)imidazole-4-carboxamide => H2O + IMP C10H11N4O8P  (cytosol)

27. Adenylosuccinate synthase, EC 6.3.4.4
   L-Aspartate + GTP C10H12N5O14P3 + IMP C10H11N4O8P => N6-(1,2-Dicarboxyethyl)-AMP + GDP C10H12N5O11P2 + 2 H+ + Phosphate  (cytosol)

28. IMP cyclohydrolase, EC 2.1.2.3, 3.5.4.10
   H2O + IMP C10H11N4O8P => 5-Formamido-1-(5-phospho-D-ribosyl)imidazole-4-carboxamide  (cytosol)

29. IMP dehydrogenase, EC 1.1.1.205
   H2O + IMP C10H11N4O8P + NAD+ => H+ + NADH + Xanthosine 5'-phosphate  (cytosol)

30. GMP synthase, EC 6.3.5.2
   ATP C10H12N5O13P3 + L-Glutamine + H2O + Xanthosine 5'-phosphate => AMP C10H12N5O7P + L-Glutamate + GMP C10H12N5O8P + 2 H+ + Diphosphate  (cytosol)

31. GMP synthase, EC 6.3.5.2
   ATP C10H12N5O13P3 + L-Glutamine + H2O + Xanthosine 5'-phosphate => AMP C10H12N5O7P + L-Glutamate + GMP C10H12N5O8P + 2 H+ + Diphosphate  (cytosol)

32. Phosphoribosylaminoimidazole carboxylase (mutase rxn), EC 5.4.99.18
   5-amino-1-(5-phospho-D-ribosyl)imidazole-4-carboxylate => 5-phosphoribosyl-5-carboxyaminoimidazole  (cytosol)

33. Phosphoribosylaminoimidazole carboxylase (mutase rxn), EC 5.4.99.18
   5-phosphoribosyl-5-carboxyaminoimidazole => 5-amino-1-(5-phospho-D-ribosyl)imidazole-4-carboxylate  (cytosol)

34. YUMP synthetase
   Alpha-D-Ribose 5-phosphate + Uracil => H2O + Pseudouridine 5 phosphate C9H11N2O9P  (cytosol)

35. YUMP synthetase
   H2O + Pseudouridine 5 phosphate C9H11N2O9P => Alpha-D-Ribose 5-phosphate + Uracil  (cytosol)

36. YUMP synthetase
   Alpha-D-Ribose 5-phosphate + Uracil => H2O + Pseudouridine 5 phosphate C9H11N2O9P  (cytosol)

37. YUMP synthetase
   H2O + Pseudouridine 5 phosphate C9H11N2O9P => Alpha-D-Ribose 5-phosphate + Uracil  (cytosol)

38. YUMP synthetase
   Alpha-D-Ribose 5-phosphate + Uracil => H2O + Pseudouridine 5 phosphate C9H11N2O9P  (cytosol)

39. YUMP synthetase
   H2O + Pseudouridine 5 phosphate C9H11N2O9P => Alpha-D-Ribose 5-phosphate + Uracil  (cytosol)

40. YUMP synthetase
   Alpha-D-Ribose 5-phosphate + Uracil => H2O + Pseudouridine 5 phosphate C9H11N2O9P  (cytosol)

41. YUMP synthetase
   H2O + Pseudouridine 5 phosphate C9H11N2O9P => Alpha-D-Ribose 5-phosphate + Uracil  (cytosol)

42. YUMP synthetase
   Alpha-D-Ribose 5-phosphate + Uracil => H2O + Pseudouridine 5 phosphate C9H11N2O9P  (cytosol)

43. YUMP synthetase
   H2O + Pseudouridine 5 phosphate C9H11N2O9P => Alpha-D-Ribose 5-phosphate + Uracil  (cytosol)

Subsystem: Purine and Pyrimidine Biosynthesis